32021.6 (emmamglass/PATHGENN): Terpenoid backbone biosynthesis
Organism: Campylobacter jejuni subsp. doylei
11 reactions and 9 genes.
The model file names no subsystems; reactions are grouped by the subsystem or pathway that their identifiers have in BiGG, VMH, KEGG or MetaCyc, so a group may be only a fragment of its pathway.
Gene identifiers with a prefix, such as cjd:JJD26997_0618, appear to be sequence matches in KEGG and can belong to other species.

1. Cdp-Me Kinase, EC 2.7.1.148
   4--cytidine5-diphospho-2-C-methyl-D-erythritol + ATP ⇌ 2-phospho-4--cytidine5-diphospho-2-C-methyl-D-erythritol + ADP + H+  (cytosol)
   Genes: cjd:JJD26997_0618

2. (E)-4-hydroxy-3-methylbut-2-en-1-yl-diphosphate:oxidized ferredoxin, EC 1.17.7.1
   2-C-methyl-D-erythritol2-4-cyclodiphosphate + 2 Reducedferredoxin + 2 H+ ⇌ 1-Hydroxy-2-methyl-2-butenyl 4-diphosphate + 2 Oxidizedferredoxin + H2O  (cytosol)
   Genes: cjd:JJD26997_1321

3. (E)-4-hydroxy-3-methylbut-2-en-1-yl diphosphate reductase, EC 1.17.1.2
   NADH + H+ + 1-Hydroxy-2-methyl-2-butenyl 4-diphosphate → H2O + NAD + DMAPP  (cytosol)
   Genes: cjd:JJD26997_0919 or thep:DYI95_005535

4. (2E,6E)-farnesyl diphosphate synthetase, EC 2.5.1.1
   DMAPP + Isopentenyldiphosphate → PPi + H+ + Geranyldiphosphate  (cytosol)
   Genes: cjd:JJD26997_2004

5. (2E,6E)-farnesyl diphosphate synthase, EC 2.5.1.10
   Isopentenyldiphosphate + Geranyldiphosphate → Farnesyldiphosphate + PPi + H+  (cytosol)
   Genes: cjd:JJD26997_2004

6. Trans,Trans-Farnesyl-Diphosphate:Isopentenyl-Diphosphate Farnesyltranstransferase, EC 2.5.1.29
   Isopentenyldiphosphate + Farnesyldiphosphate → Geranylgeranyl diphosphate + PPi + H+  (cytosol)
   Genes: cjd:JJD26997_2004

7. (2E,6E)-Farnesyl-Diphosphate:Isopentenyl-Diphosphate Farnesyltranstransferase (Adding 5 Isopentenyl Units), EC 2.5.1.90
   5 Isopentenyldiphosphate + Farnesyldiphosphate → 5 PPi + 5 H+ + Farnesylfarnesylgeraniol  (cytosol)
   Genes: cjd:JJD26997_1389

8. (E)-4-hydroxy-3-methylbut-2-en-1-yl diphosphate reductase, EC 1.17.1.2
   NADPH + H+ + 1-Hydroxy-2-methyl-2-butenyl 4-diphosphate → H2O + NADP + Isopentenyldiphosphate  (cytosol)
   Genes: cjd:JJD26997_0919 or thep:DYI95_005535

9. Di-Trans,Poly-Cis-Decaprenyl-Diphosphate:Isopentenyl-Diphosphate, EC 2.5.1.31
   trans,trans,cis-Geranylgeranyl diphosphate + 7 Isopentenyldiphosphate → 7 PPi + 7 H+ + Bactoprenyl diphosphate  (cytosol)
   Genes: cjd:JJD26997_1190

10. 1-Deoxy-D-xylulose-5-phosphate isomeroreductase, EC 1.1.1.267
   2-C-methyl-D-erythritol4-phosphate + NADP ⇌ 1-deoxy-D-xylulose5-phosphate + NADPH + H+  (cytosol)
   Genes: cjd:JJD26997_0364

11. 2-C-methyl-D-erythritol 2,4-cyclodiphosphate synthase, EC 4.6.1.12
   CMP + 2-C-methyl-D-erythritol2-4-cyclodiphosphate → 2-phospho-4--cytidine5-diphospho-2-C-methyl-D-erythritol  (cytosol)
   Genes: cjd:JJD26997_1961

Genes: cjd:JJD26997_0618, cjd:JJD26997_1321, cjd:JJD26997_0364, cjd:JJD26997_2004, cjd:JJD26997_0919, thep:DYI95_005535, cjd:JJD26997_1190, cjd:JJD26997_1961, cjd:JJD26997_1389